A KEGG organism pathway
Organism: Serratia sp. NGAS9 (Prokaryotes > Bacteria > Enterobacteria > Serratia)
Projected from a reference pathway through KEGG orthologs, so not all of it need apply to this organism.
Only part of this genome's gene assignments is listed here.

## Reaction sequence 1
Step 1: Sedoheptulose 7-phosphate <=> D-glycero-beta-D-manno-Heptose 7-phosphate (R05645, EC 5.3.1.28). Catalysed by D-sedoheptulose 7-phosphate isomerase: lpcA (GUC32_04150).
Step 2: D-glycero-beta-D-manno-Heptose 7-phosphate => D-glycero-beta-D-manno-Heptose 1,7-bisphosphate. ATP + D-glycero-beta-D-manno-Heptose 7-phosphate <=> ADP + D-glycero-beta-D-manno-Heptose 1,7-bisphosphate (R05646, EC 2.7.1.167). Catalysed by D-beta-D-heptose 7-phosphate kinase / D-beta-D-heptose 1-phosphate adenosyltransferase: hldE (GUC32_21110).
Step 3: D-glycero-beta-D-manno-Heptose 1,7-bisphosphate => D-glycero-beta-D-manno-Heptose 1-phosphate. D-glycero-beta-D-manno-Heptose 1,7-bisphosphate + H2O <=> D-glycero-beta-D-manno-Heptose 1-phosphate + Orthophosphate (R05647, EC 3.1.3.82). Catalysed by D-glycero-D-manno-heptose 1,7-bisphosphate phosphatase: gmhB (GUC32_19255).
Step 4: D-glycero-beta-D-manno-Heptose 1-phosphate => ADP-D-glycero-beta-D-manno-heptose. ATP + D-glycero-beta-D-manno-Heptose 1-phosphate <=> Diphosphate + ADP-D-glycero-beta-D-manno-heptose (R05644, EC 2.7.7.70). Catalysed by D-beta-D-heptose 7-phosphate kinase / D-beta-D-heptose 1-phosphate adenosyltransferase: hldE.
Step 5: ADP-D-glycero-beta-D-manno-heptose <=> ADP-L-glycero-beta-D-manno-heptose (R05176, EC 5.1.3.20). Catalysed by ADP-L-glycero-D-manno-heptose 6-epimerase: rfaD (GUC32_23800).

## Reaction sequence 2
Step 1: D-Ribulose 5-phosphate <=> D-Arabinose 5-phosphate. D-Arabinose 5-phosphate <=> D-Ribulose 5-phosphate (R01530, EC 5.3.1.13). Catalysed by arabinose-5-phosphate isomerase: kdsD (GUC32_21505).
Step 2: D-Arabinose 5-phosphate => 3-Deoxy-D-manno-octulosonate 8-phosphate. 3-Deoxy-D-manno-octulosonate 8-phosphate + Orthophosphate <=> Phosphoenolpyruvate + D-Arabinose 5-phosphate + H2O (R03254, EC 2.5.1.55). Catalysed by 2-dehydro-3-deoxyphosphooctonate aldolase (KDO 8-P synthase): kdsA (GUC32_09820).
Step 3: 3-Deoxy-D-manno-octulosonate 8-phosphate => 3-Deoxy-D-manno-octulosonate. 3-Deoxy-D-manno-octulosonate 8-phosphate + H2O <=> 3-Deoxy-D-manno-octulosonate + Orthophosphate (R03350, EC 3.1.3.45). Catalysed by 3-deoxy-D-manno-octulosonate 8-phosphate phosphatase (KDO 8-P phosphatase): kdsC (GUC32_21510).
Step 4: 3-Deoxy-D-manno-octulosonate => CMP-3-deoxy-D-manno-octulosonate. CTP + 3-Deoxy-D-manno-octulosonate <=> Diphosphate + CMP-3-deoxy-D-manno-octulosonate (R03351, EC 2.7.7.38). Catalysed by 3-deoxy-manno-octulosonate cytidylyltransferase (CMP-KDO synthetase): kdsB (GUC32_08460).

## Reaction sequence 3
Step 1: D-Glucose 1-phosphate => dTDP-glucose. dTTP + D-Glucose 1-phosphate <=> Diphosphate + dTDP-glucose (R02328, EC 2.7.7.24). Catalysed by glucose-1-phosphate thymidylyltransferase: rfbA (GUC32_00710).
Step 2: dTDP-glucose => dTDP-4-oxo-6-deoxy-D-glucose. dTDP-glucose <=> dTDP-4-oxo-6-deoxy-D-glucose + H2O (R06513, EC 4.2.1.46). Catalysed by dTDP-glucose 4,6-dehydratase: rffG (GUC32_00705).
Step 3: dTDP-4-oxo-6-deoxy-D-glucose <=> dTDP-4-dehydro-beta-L-rhamnose (R06514, EC 5.1.3.13). Catalysed by dTDP-4-dehydrorhamnose 3,5-epimerase: rfbC (GUC32_07585).
Step 4: dTDP-4-dehydro-beta-L-rhamnose => dTDP-L-rhamnose. dTDP-L-rhamnose + NADP+ <=> dTDP-4-dehydro-beta-L-rhamnose + NADPH + H+ (R02777, EC 1.1.1.133). Catalysed by dTDP-4-dehydrorhamnose reductase: rfbD (GUC32_07590).

## Reaction sequence 4 (genes listed for only part of it)
Step 1: Sedoheptulose 7-phosphate <=> D-glycero-alpha-D-manno-Heptose 7-phosphate (R09769, EC 5.3.1.28). Catalysed by D-sedoheptulose 7-phosphate isomerase: lpcA.
Step 2: D-glycero-alpha-D-manno-Heptose 7-phosphate => D-glycero-alpha-D-manno-Heptose 1,7-bisphosphate. Reaction R09770.
Step 3: D-glycero-alpha-D-manno-Heptose 1,7-bisphosphate => D-glycero-alpha-D-manno-Heptose 1-phosphate. D-glycero-alpha-D-manno-Heptose 1,7-bisphosphate + H2O <=> D-glycero-alpha-D-manno-Heptose 1-phosphate + Orthophosphate (R09771, EC 3.1.3.83). Catalysed by D-glycero-D-manno-heptose 1,7-bisphosphate phosphatase: gmhB.
Step 4: D-glycero-alpha-D-manno-Heptose 1-phosphate => GDP-D-glycero-alpha-D-manno-heptose. Reaction R09772.

## Further reactions
UDP-L-Ara4O => UDP-L-Ara4N. UDP-L-Ara4O + L-Glutamate <=> UDP-L-Ara4N + 2-Oxoglutarate (R07659, EC 2.6.1.87). Catalysed by UDP-4-amino-4-deoxy-L-arabinose-oxoglutarate aminotransferase: arnB (GUC32_10590).
UDP-L-Ara4FN => Undecaprenyl phosphate alpha-L-Ara4FN. UDP-L-Ara4FN + di-trans,poly-cis-Undecaprenyl phosphate <=> Undecaprenyl phosphate alpha-L-Ara4FN + UDP (R07661, EC 2.4.2.53). Catalysed by undecaprenyl-phosphate 4-deoxy-4-formamido-L-arabinose transferase: arnC (GUC32_10595).
dTDP-4-oxo-6-deoxy-D-glucose => dTDP-4-amino-4,6-dideoxy-D-galactose. dTDP-4-amino-4,6-dideoxy-D-galactose + 2-Oxoglutarate <=> dTDP-4-oxo-6-deoxy-D-glucose + L-Glutamate (R04438, EC 2.6.1.59). Catalysed by dTDP-4-amino-4,6-dideoxygalactose transaminase: rffA (GUC32_00720).
D-Glucose 1-phosphate <=> UDP-glucose. UTP + D-Glucose 1-phosphate <=> Diphosphate + UDP-glucose (R00289, EC 2.7.7.9). Catalysed by UTP--glucose-1-phosphate uridylyltransferase: galU (GUC32_13365).
N-Acetyl-alpha-D-glucosamine 1-phosphate => UDP-N-acetyl-alpha-D-glucosamine. UTP + N-Acetyl-alpha-D-glucosamine 1-phosphate <=> Diphosphate + UDP-N-acetyl-alpha-D-glucosamine (R00416, EC 2.7.7.23). Catalysed by bifunctional UDP-N-acetylglucosamine pyrophosphorylase / glucosamine-1-phosphate N-acetyltransferase: glmU (GUC32_24225).

Name of this pathway: O-Antigen nucleotide sugar biosynthesis - Serratia sp. NGAS9
KEGG pathway sern00541
Class: Metabolism > Glycan biosynthesis and metabolism

## Modules complete in this genome
CMP-KDO biosynthesis, ribulose-5P => CMP-KDO (M00063)
ADP-LDmanHep biosynthesis, sedoheptulose-7P => ADP-LDmanHep (M00064)
Und-P-alpha-L-Ara4N biosynthesis, UDP-Glc => UDP-L-Ara4FN => Und-P-alpha-L-Ara4N (M00761)
dTDP-L-Rha biosynthesis, Glc-1P => dTDP-L-Rha (M00793)
dTDP-D-Fuc4NAc biosynthesis, Glc-1P => dTDP-D-Fuc4NAc (M01025)
